One subsystem of Path2Models BMID000000142484, a genome-scale metabolic model of Chlamydia trachomatis D/SotonD5: 3 reactions and 5 genes.
The model assigns no subsystems; reactions are grouped by the KEGG pathway of their KEGG reaction, so a group may be only a fragment of its pathway. Arrows are two-way because the pipeline did not curate directions.

- L-cysteine zwitterion + [Enzyme]-cysteine <-> L-alanine zwitterion + [Enzyme]-S-sulfanylcysteine in the intracellular. L-cysteine:[ThiI] sulfurtransferase (EC 2.8.1.7), encoded by SOTOND5_00267 or SOTOND5_00731 or SOTOND5_00766.
- H(+) + pyruvate + D-glyceraldehyde 3-phosphate <-> CO(2) + 1-deoxy-D-xylulose 5-phosphate(2-) in the intracellular. 1-Deoxy-D-xylulose-5-phosphate pyruvate-lyase (carboxylating) (EC 2.2.1.7), encoded by SOTOND5_00346 or MetaCyc_GJU4_350_MONOMER.
- 2-(2-carboxy-4-methylthiazol-5-yl)ethyl phosphate <-> (R,Z)- 2-(2-carboxy-4-methylthiazol-5(2H)-ylidene)ethyl phosphate in the intracellular. 2-(2-carboxy-4-methylthiazol-5-yl)ethyl phosphate isomerase (EC 5.3.99.10), no gene assigned.

Genes: SOTOND5_00267, SOTOND5_00731, SOTOND5_00766, SOTOND5_00346, MetaCyc_GJU4_350_MONOMER

Subsystem: Thiamine metabolism